combine_halo_meta100_iML1515_gap_fill_with_core_biomass_without_missing_genes (Halo-GEM): Membrane Lipid Metabolism
Organism: an organism that the file does not name
43 reactions and 20 genes.

reaction | equation | compartment | EC | gene rule | PMID
3-cis-2-trans-enoyl-CoA isomerase | Octadecenoyl-CoA (n-C18:1CoA) ⇌ Trans-Octadec-2-enoyl-CoA | cytosol | 5.3.3.8 | g3307 | -
3-hydroxyacyl-CoA dehydratase (3-hydroxyoctadecanoyl-CoA) | (S)-3-Hydroxyoctadecanoyl-CoA ⇌ Trans-Octadec-2-enoyl-CoA + H2O | cytosol | 4.2.1.134, 4.2.1.17 | g3307 | -
Acyl-CoA dehydrogenase (octadecanoyl-CoA) | FAD + Stearoyl-CoA (n-C18:0CoA) ⇌ Trans-Octadec-2-enoyl-CoA + FADH2 | cytosol | - | g0165 | -
3-hydroxyacyl-CoA dehydrogenase (3-oxooctadecanoyl-CoA), peroxisomal | 3-Oxooctadecanoyl-CoA + NADH + H+ ⇌ (S)-3-Hydroxyoctadecanoyl-CoA + NAD+ | cytosol | 1.1.1.35 | g3307 | -
3-cis-2-trans-enoyl-CoA isomerase | Hexadecenoyl-CoA (n-C16:1CoA) ⇌ Trans-Hexadec-2-enoyl-CoA | cytosol | 5.3.3.8 | g3307 | -
3-hydroxyacyl-CoA dehydratase (3-hydroxyhexadecanoyl-CoA) | (S)-3-Hydroxyhexadecanoyl-CoA ⇌ Trans-Hexadec-2-enoyl-CoA + H2O | cytosol | 4.2.1.17, 4.2.1.74 | g3307 | -
Acyl-CoA dehydrogenase (hexadecanoyl-CoA) | FAD + Palmitoyl-CoA (n-C16:0CoA) ⇌ Trans-Hexadec-2-enoyl-CoA + FADH2 | cytosol | 1.3.3.6, 1.3.8.7, 1.3.8.8, 1.3.8.9, 1.3.99.-, 1.3.99.3 | g0165 | -
3-cis-2-trans-enoyl-CoA isomerase | Tetradecenoyl-CoA (n-C14:1CoA) ⇌ 2E)-tetradec-2-enoyl-CoA | cytosol | 5.3.3.8 | g3307 | -
3-hydroxyacyl-CoA dehydratase (3-hydroxytetradecanoyl-CoA) | (S)-3-Hydroxytetradecanoyl-CoA ⇌ 2E)-tetradec-2-enoyl-CoA + H2O | cytosol | 4.2.1.17, 4.2.1.74 | g3307 | -
Acyl-CoA dehydrogenase (tetradecanoyl-CoA) | FAD + myristoyl-CoA ⇌ 2E)-tetradec-2-enoyl-CoA + FADH2 | cytosol | 1.3.3.6, 1.3.8.7, 1.3.8.8, 1.3.8.9, 1.3.99.-, 1.3.99.3 | g0165 | -
Acetyl-CoA acyltransferase (hexadecanoyl-CoA), (r) | CoA + 3-Oxooctadecanoyl-CoA ⇌ acetyl-CoA + Palmitoyl-CoA (n-C16:0CoA) | cytosol | - | g3308 | -
Acetyl-CoA carboxylase | acetyl-CoA + ATP + carbonic acid → ADP + malonyl-CoA + H+ + phosphate | cytosol | 6.4.1.2 | g0078 and g0079 and g2476 and g3638 | -
Malonyl-CoA-ACP transacylase | Acyl carrier protein + malonyl-CoA ⇌ CoA + Malonyl-acyl-carrierprotein- | cytosol | 2.3.1.-, 2.3.1.0, 2.3.1.39, 2.3.1.85, 2.3.1.86 | g0320 and g0322 | -
Beta-ketoacyl-ACP synthase | Acetyl-ACP + Malonyl-acyl-carrierprotein- + H+ → Acyl carrier protein + Acetoacetyl-ACP + CO2 | cytosol | 2.3.1.-, 2.3.1.179, 2.3.1.180, 2.3.1.41, 2.3.1.85, 2.3.1.86 | g0319 or g2077 | -
Acetyl-CoA ACP transacylase | acetyl-CoA + Acyl carrier protein ⇌ Acetyl-ACP + CoA | cytosol | 2.3.1.-, 2.3.1.179, 2.3.1.180, 2.3.1.38, 2.3.1.41, 2.3.1.85, 2.3.1.86 | g0320 and g3259 | -
Malonyl-ACP decarboxylase | Malonyl-acyl-carrierprotein- + H+ → Acetyl-ACP + CO2 | cytosol | 2.3.1.-, 4.1.1.87 | g2077 | -
Beta-ketoacyl-ACP synthase (2) | acetyl-CoA + Malonyl-acyl-carrierprotein- + H+ → Acetoacetyl-ACP + CO2 + CoA | cytosol | 2.3.1.180 | g1221 or g3259 | -
Acetyl-CoA C-acyltransferase (hexanoyl-CoA) (r) | acetyl-CoA + Hexanoyl-CoA (n-C6:0CoA) ⇌ CoA + 3-Oxooctanoyl-CoA | cytosol | 2.3.1.9 | g3308 | -
3-hydroxyacyl-CoA dehydrogenase (3-oxooctanoyl-CoA) | 3-Oxooctanoyl-CoA + NADH + H+ ⇌ (S)-3-Hydroxyoctanoyl-CoA + NAD+ | cytosol | 1.1.1.211, 1.1.1.35 | g3307 | -
3-hydroxyacyl-CoA dehydratase (3-hydroxyoctanoyl-CoA) | (S)-3-Hydroxyoctanoyl-CoA ⇌ Trans-Oct-2-enoyl-CoA + H2O | cytosol | 4.2.1.17, 4.2.1.74 | g3307 | -
Acyl-CoA dehydrogenase (octanoyl-CoA) | octanoyl-CoA + FAD ⇌ Trans-Oct-2-enoyl-CoA + FADH2 | cytosol | 1.3.3.6, 1.3.8.7, 1.3.8.8, 1.3.99.-, 1.3.99.3 | g0165 | -
Acetyl-CoA C-acetyltransferase | 2 acetyl-CoA ⇌ acetoacetyl-CoA + CoA | cytosol | 2.3.1.9 | g2299 or g3308 or g3298 or g3280 | -
3-hydroxyacyl-CoA dehydrogenase (acetoacetyl-CoA) | acetoacetyl-CoA + NADH + H+ ⇌ (S)-3-hydroxy-isobutanoyl-CoA + NAD+ | cytosol | 1.1.1.35 | g3307 or g2964 | -
3-hydroxyacyl-CoA dehydratase (3-hydroxybutanoyl-CoA) | (S)-3-hydroxy-isobutanoyl-CoA ⇌ crotonyl-CoA + H2O | cytosol | 4.2.1.150, 4.2.1.17, 4.2.1.55 | g3307 or g2965 | -
Acyl-CoA dehydrogenase (butanoyl-CoA) | crotonyl-CoA + FADH2 → butanoyl-CoA + FAD | cytosol | - | g0252 | -
Acetyl-CoA C-acyltransferase (butanoyl-CoA) (r) | acetyl-CoA + butanoyl-CoA ⇌ CoA + 3-oxohexanoyl-CoA | cytosol | 2.3.1.16, 2.3.1.9 | g3308 or g3298 | -
3-hydroxyacyl-CoA dehydrogenase (3-oxohexanoyl-CoA) | 3-oxohexanoyl-CoA + NADH + H+ ⇌ NAD+ + (S)-3-hydroxyhexanoyl-CoA | cytosol | 1.1.1.211, 1.1.1.35 | g3307 | -
3-hydroxyacyl-CoA dehydratase (3-hydroxyhexanoyl-CoA) | (S)-3-hydroxyhexanoyl-CoA ⇌ trans-hex-2-enoyl-CoA + H2O | cytosol | 4.2.1.17, 4.2.1.74 | g3307 or g2965 | -
Acyl-CoA dehydrogenase (hexanoyl-CoA) | FAD + Hexanoyl-CoA (n-C6:0CoA) ⇌ trans-hex-2-enoyl-CoA + FADH2 | cytosol | 1.3.99.3 | g0165 | -
Acyl-CoA dehydrogenase (butanoyl-CoA) | butanoyl-CoA + FAD → crotonyl-CoA + FADH2 | cytosol | 1.3.3.6, 1.3.8.1, 1.3.8.7, 1.3.99.-, 1.3.99.3 | g0165 | -
Acetyl-CoA C-acyltransferase (tetradecanoyl-CoA) (r) | acetyl-CoA + myristoyl-CoA ⇌ 3-Oxohexadecanoyl-CoA + CoA | cytosol | 2.3.1.155, 2.3.1.16, 2.3.1.9 | g3308 | -
3-hydroxyacyl-CoA dehydrogenase (3-oxohexadecanoyl-CoA) | 3-Oxohexadecanoyl-CoA + NADH + H+ ⇌ (S)-3-Hydroxyhexadecanoyl-CoA + NAD+ | cytosol | 1.1.1.211, 1.1.1.35 | g3307 | -
Acetyl-CoA C-acyltransferase (dodecanoyl-CoA) (r) | acetyl-CoA + Dodecanoyl-CoA (n-C12:0CoA) ⇌ CoA + 3-Oxotetradecanoyl-CoA | cytosol | 2.3.1.16, 2.3.1.9 | g3308 | -
3-hydroxyacyl-CoA dehydrogenase (3-oxotetradecanoyl-CoA) | 3-Oxotetradecanoyl-CoA + NADH + H+ ⇌ (S)-3-Hydroxytetradecanoyl-CoA + NAD+ | cytosol | 1.1.1.211, 1.1.1.35 | g3307 | -
Acetyl-CoA C-acyltransferase (octanoyl-CoA) (r) | acetyl-CoA + octanoyl-CoA ⇌ CoA + 3-oxodecanoyl-CoA | cytosol | 2.3.1.16, 2.3.1.9 | g3308 | -
3-hydroxyacyl-CoA dehydrogenase (3-oxodecanoyl-CoA) | 3-oxodecanoyl-CoA + NADH + H+ ⇌ (S)-3-hydroxydecanoyl-CoA + NAD+ | cytosol | 1.1.1.211, 1.1.1.35 | g3307 | -
3-hydroxyacyl-CoA dehydratase (3-hydroxydecanoyl-CoA) | (S)-3-hydroxydecanoyl-CoA ⇌ (2E)-dec-2-enoyl-CoA + H2O | cytosol | 4.2.1.17, 4.2.1.74 | g3307 | -
Acyl-CoA dehydrogenase (decanoyl-CoA) | FAD + Decanoyl-CoA (n-C10:0CoA) ⇌ FADH2 + (2E)-dec-2-enoyl-CoA | cytosol | 1.3.99.3 | g0165 | -
Acetyl-CoA C-acyltransferase (decanoyl-CoA) (r) | acetyl-CoA + Decanoyl-CoA (n-C10:0CoA) ⇌ CoA + 3-Oxododecanoyl-CoA | cytosol | 2.3.1.9 | g3308 | -
3-hydroxyacyl-CoA dehydrogenase (3-oxododecanoyl-CoA) | 3-Oxododecanoyl-CoA + NADH + H+ ⇌ (S)-3-Hydroxydodecanoyl-CoA + NAD+ | cytosol | 1.1.1.211, 1.1.1.35 | g3307 | -
3-hydroxyacyl-CoA dehydratase (3-hydroxydodecanoyl-CoA) | (S)-3-Hydroxydodecanoyl-CoA ⇌ Trans-Dodec-2-enoyl-CoA + H2O | cytosol | 4.2.1.17, 4.2.1.74 | g3307 | -
Acyl-CoA dehydrogenase (dodecanoyl-CoA) | FAD + Dodecanoyl-CoA (n-C12:0CoA) ⇌ Trans-Dodec-2-enoyl-CoA + FADH2 | cytosol | 1.3.3.6, 1.3.8.7, 1.3.8.8, 1.3.99.-, 1.3.99.3 | g0165 | -
Acetyl-CoA:oxalate CoA-transferase | acetyl-CoA + Oxalate ⇌ acetate + Oxalyl-CoA | cytosol | - | g2670 | -

Genes: g3307, g2965, g2964, g0319, g2077, g0078, g0079, g2476, g3638, g0320, g3259, g0322, g1221, g3308, g2299, g3298, g3280, g0165, g0252, g2670